AGORA2 Escherichia coli DEC10B: Sphingolipid metabolism
Organism: Escherichia coli DEC10B
6 reactions and 5 genes.

1. beta-D-Galactosyl-1,4-beta-D-glucosylceramide galactohydrolase
   beta-D-Galactosyl-1,4-beta-D-glucosylceramide + H2O <-> D-Galactose + D-glucosyl-N-acylsphingosine  (cytosol)
   Genes: BE88_RS03355 or WP_000177902.1

2. beta-D-Galactosyl-1,4-beta-D-glucosylceramide galactohydrolase
   beta-D-Galactosyl-1,4-beta-D-glucosylceramide + H2O <-> beta D-Galactose + D-glucosyl-N-acylsphingosine  (cytosol)
   Genes: WP_000177902.1 or BE88_RS03355

3. S-Adenosyl-L-Methionine:Methylethanolamine Phosphate N-Methyltransferase, EC 2.1.1.103
   N-methylethanolaminium phosphate(1-) + S-Adenosyl-L-methionine <-> Phosphodimethylethanolamine + S-Adenosyl-L-homocysteine + 2 H+  (cytosol)
   Genes: WP_000139044.1

4. S-Adenosyl-L-Methionine:Phosphodimethylethanolamine N-Methyltransferase, EC 2.1.1.103
   Phosphodimethylethanolamine + S-Adenosyl-L-methionine <-> S-Adenosyl-L-homocysteine + choline phosphate(1-)  (cytosol)
   Genes: WP_000139044.1

5. Sphingomyelin Phosphodiesterase, EC 3.1.4.12
   H2O + sphingomyelin betaine -> choline phosphate(1-) + N-acylsphingosine + H+  (cytosol)
   Genes: BE88_RS28755

6. Sphingomyelin Synthase (Homo Sapiens)
   N-acylsphingosine + Phosphatidylcholine -> diglyceride + sphingomyelin betaine  (cytosol)
   Genes: WP_000461661.1